Glycolysis / Gluconeogenesis in an organism or community that the file does not name
Subsystem of ML_bin_13_pep (JianfengLiu1/Biohydrogen_GEMs_iMeta), a genome-scale metabolic model of an organism or community that the file does not name. It holds 23 reactions and 28 genes.
The model file names no subsystems; reactions are grouped by the subsystem or pathway that their identifiers have in BiGG, VMH, KEGG or MetaCyc, so a group may be only a fragment of its pathway.

- D-glucono-1,5-lactone + H2O → D-Gluconate + H+ in the cytosol. DGLACH, no gene assigned.
- D-Glycerate 2-phosphate ⇌ H2O + Phosphoenolpyruvate in the cytosol. Enolase (EC 4.2.1.11), encoded by ML_bin_13_GM001375.
- ADP + H+ + Phosphoenolpyruvate → ATP + Pyruvate in the cytosol. Pyruvate kinase (EC 2.7.1.40), encoded by ML_bin_13_GM000987 or ML_bin_13_GM001564.
- L-Lactate + NAD+ ⇌ H+ + NADH + Pyruvate in the cytosol. L-lactate dehydrogenase (EC 1.1.1.27), encoded by ML_bin_13_GM000293.
- CoA + NAD+ + Pyruvate → Acetyl-CoA + CO2 + NADH in the cytosol. Pyruvate dehydrogenase (EC 1.2.1.51, 1.2.4.1, 1.8.1.4, 2.3.1.12), encoded by ML_bin_13_GM000843 or ML_bin_13_GM000950 or (ML_bin_13_GM000843 and ML_bin_13_GM000950) or (ML_bin_13_GM000011 and ML_bin_13_GM000196 and ML_bin_13_GM000950).
- CoA + 2 Oxidized ferredoxin + Pyruvate → Acetyl-CoA + CO2 + 2 Reduced ferredoxin + H+ in the cytosol. Pyruvate-ferredoxin oxidoreductase (EC 1.2.7.1, 1.2.7.11), encoded by ML_bin_13_GM000697 or ML_bin_13_GM001343.
- Beta D glucose 6 phosphate ⇌ D-Fructose 6-phosphate in the cytosol. Glucose 6 phosphate isomerase (EC 5.3.1.9), encoded by ML_bin_13_GM000717.
- ATP + D-Fructose 6-phosphate → ADP + D-Fructose 1,6-bisphosphate + H+ in the cytosol. Phosphofructokinase (EC 2.7.1.11), encoded by ML_bin_13_GM000746.
- D-Fructose 1,6-bisphosphate ⇌ Dihydroxyacetone phosphate + Glyceraldehyde 3-phosphate in the cytosol. Fructose-bisphosphate aldolase (EC 4.1.2.13), encoded by ML_bin_13_GM000199 or ML_bin_13_GM000431 or ML_bin_13_GM000877 or ML_bin_13_GM001744.
- Dihydroxyacetone phosphate ⇌ Glyceraldehyde 3-phosphate in the cytosol. Triose-phosphate isomerase (EC 5.3.1.1), encoded by ML_bin_13_GM001040 or ML_bin_13_GM001281.
- Glyceraldehyde 3-phosphate + NAD+ + Phosphate ⇌ 3-Phospho-D-glyceroyl phosphate + H+ + NADH in the cytosol. Glyceraldehyde-3-phosphate dehydrogenase (EC 1.2.1.12, 1.2.1.59), encoded by ML_bin_13_GM001280.
- 3-Phospho-D-glyceroyl phosphate + H+ + NADPH → Glyceraldehyde 3-phosphate + NADP+ + Phosphate in the cytosol. Glyceraldehyde-3-phosphate dehydrogenase (NAD(P)+) (phosphorylating) (EC 1.2.1.13, 1.2.1.59), encoded by ML_bin_13_GM001280.
- 3-Phospho-D-glycerate + ATP ⇌ 3-Phospho-D-glyceroyl phosphate + ADP in the cytosol. Phosphoglycerate kinase (EC 2.7.2.3), encoded by ML_bin_13_GM001281.
- D-Fructose 1,6-bisphosphate + H2O → D-Fructose 6-phosphate + Phosphate in the cytosol. Fructose-bisphosphatase (EC 3.1.3.11), encoded by ML_bin_13_GM000014.
- D-Glucose 6-phosphate ⇌ D-Fructose 6-phosphate in the cytosol. Glucose-6-phosphate isomerase (EC 5.3.1.9), encoded by ML_bin_13_GM000717.
- D-Fructose 1,6-bisphosphate + H+ + Phosphate → D-Fructose 6-phosphate + Diphosphate in the cytosol. Phosphofructokinase (ppi-dependent (EC 2.7.1.90), encoded by ML_bin_13_GM001276.
- Dihydrolipolprotein H2S2X + NAD+ → H+ + Lipoylprotein S2X + NADH in the cytosol. Glycine-cleavage complex (EC 1.8.1.4), encoded by ML_bin_13_GM000950.
- ATP + D-Glucose 1-phosphate + H+ → ADPglucose + Diphosphate in the cytosol. Glucose-1-phosphate adenylyltransferase (EC 2.7.7.27), encoded by ML_bin_13_GM000533.
- D-Glycerate 2-phosphate ⇌ 3-Phospho-D-glycerate in the cytosol. Phosphoglycerate mutase (EC 5.4.2.1, 5.4.2.11, 5.4.2.12), encoded by ML_bin_13_GM000356.
- D-Glucose 6-phosphate + H2O → D-Glucose + Phosphate in the cytosol. Glucose-6-phosphate phosphatase (EC 3.1.3.58, 3.1.3.9), encoded by ML_bin_13_GM000610.
- ATP + D-Glucose → ADP + D-Glucose 6-phosphate + H+ in the cytosol. Hexokinase (D-glucose:ATP) (EC 2.7.1.1, 2.7.1.2), encoded by ML_bin_13_GM000538 or ML_bin_13_GM001306 or ML_bin_13_GM001449.
- Glycogen C6H10O5 → Branching glycogen in the cytosol. 1,4-alpha-glucan branching enzyme (glycogen -> bglycogen) (EC 2.4.1.18), encoded by ML_bin_13_GM000749.
- Branching glycogen → Glycogen C6H10O5 in the cytosol. Glycogen debranching enzyme (bglycogen -> glycogen) (EC 2.4.1.18), no gene assigned.

Genes: ML_bin_13_GM001375, ML_bin_13_GM000199, ML_bin_13_GM000431, ML_bin_13_GM000877, ML_bin_13_GM001744, ML_bin_13_GM000014, ML_bin_13_GM000717, ML_bin_13_GM000610, ML_bin_13_GM001280, ML_bin_13_GM000950, ML_bin_13_GM000749, ML_bin_13_GM000533, ML_bin_13_GM000538, ML_bin_13_GM001306, ML_bin_13_GM001449, ML_bin_13_GM000293, ML_bin_13_GM000843, ML_bin_13_GM000011, ML_bin_13_GM000196, ML_bin_13_GM000746, ML_bin_13_GM001276, ML_bin_13_GM001281, ML_bin_13_GM000356, ML_bin_13_GM000697, ML_bin_13_GM001343, ML_bin_13_GM000987, ML_bin_13_GM001564, ML_bin_13_GM001040